Pathway: RNA degradation - Devosia sp. I507
KEGG pathway dei03018
Organism: Devosia sp. I507 (Prokaryotes > Bacteria > Alphaproteobacteria > Devosia)
Derived from the reference map by orthology, which does not show that the pathway is active here.
Class: Genetic Information Processing > Folding, sorting and degradation

The correct processing, quality control and turnover of cellular RNA molecules are critical to many aspects in the expression of genetic information. In eukaryotes, two major pathways of mRNA decay exist and both pathways are initiated by poly(A) shortening of the mRNA. In the 5' to 3' pathway, this is followed by decapping which then permits the 5' to 3' exonucleolytic degradation of transcripts. In the 3' to 5' pathway, the exosome, a large multisubunit complex, plays a key role. The exosome exists in archaeal cells, too. In bacteria, endoribonuclease E, a key enzyme involved in RNA decay and processing, organizes a protein complex called degradosome. RNase E or R interacts with the phosphate-dependent exoribonuclease polynucleotide phosphorylase, DEAD-box helicases, and additional factors in the RNA-degrading complex.

## Genes
C4375_17655: RNA degradosome polyphosphate kinase [K00937; EC 2.7.4.1]
pnp (C4375_07120): polyribonucleotide nucleotidyltransferase [K00962; EC 2.7.7.8]
C4375_13305: CCA tRNA nucleotidyltransferase [K00970; EC 2.7.7.19]
C4375_17935: phosphopyruvate hydratase [K01689; EC 4.2.1.11]
rho (C4375_07975): transcription termination factor Rho [K03628]
recQ (C4375_05225): DNA helicase RecQ [K03654; EC 5.6.2.4]
C4375_07765: molecular chaperone DnaK [K04043]
groL (C4375_03220): chaperonin GroEL [K04077; EC 5.6.1.7]
groL (C4375_04165): chaperonin GroEL [K04077; EC 5.6.1.7]
C4375_19510: helicase [K05592; EC 5.6.2.7]
C4375_17395: ribonuclease E/G [K08300; EC 3.1.26.12]
C4375_13060: ATP-dependent helicase [K11927; EC 5.6.2.7]
rnr (C4375_17505): ribonuclease R [K12573; EC 3.1.13.1]
ppk2 (C4375_05185): polyphosphate kinase 2 [K22468; EC 2.7.4.34]
